# Metabolic pathways - Rhizobium etli bv. phaseoli IE4803 (part 3 of 10)
KEGG pathway rep01100
Organism: Rhizobium etli bv. phaseoli IE4803 (Prokaryotes > Bacteria > Alphaproteobacteria > Rhizobium)
Projected from a reference pathway through KEGG orthologs, so not all of it need apply to this organism.

Tyrosine degradation, tyrosine => homogentisate (module M00044, complete in this genome):
2) 3-(4-Hydroxyphenyl)pyruvate <=> Homogentisate. 3-(4-Hydroxyphenyl)pyruvate + Oxygen <=> Homogentisate + CO2 (R02521, EC 1.13.11.27). Catalysed by 4-hydroxyphenylpyruvate dioxygenase: IE4803_CH01765.
3) Homogentisate <=> 4-Maleylacetoacetate. Homogentisate + Oxygen <=> 4-Maleylacetoacetate (R02519, EC 1.13.11.5). Catalysed by homogentisate 1,2-dioxygenase: hmgA (IE4803_CH01766).
4) 4-Maleylacetoacetate <=> 4-Fumarylacetoacetate (R03181, EC 5.2.1.2). Catalysed by maleylacetoacetate isomerase: maiA-1 (IE4803_CH01768), maiA-2 (IE4803_CH02457).
5) 4-Fumarylacetoacetate <=> Acetoacetate + Fumarate. Acetoacetate + Fumarate <=> 4-Fumarylacetoacetate + H2O (R01364, EC 3.7.1.2). Catalysed by fumarylacetoacetate (FAA) hydrolase: IE4803_CH01767.

Histidine degradation, histidine => N-formiminoglutamate => glutamate (module M00045, complete in this genome):
1) L-Histidine <=> Urocanate. L-Histidine <=> Urocanate + Ammonia (R01168, EC 4.3.1.3). Catalysed by histidine ammonia-lyase: IE4803_CH00380, hutH-1 (IE4803_PA00081), hutH-2 (IE4803_PA00090).
2) Urocanate <=> 4-Imidazolone-5-propanoate. 4-Imidazolone-5-propanoate <=> Urocanate + H2O (R02914, EC 4.2.1.49). Catalysed by urocanate hydratase: hutU-1 (IE4803_CH00375), hutU-2 (IE4803_PA00079).
3) 4-Imidazolone-5-propanoate <=> N-Formimino-L-glutamate. 4-Imidazolone-5-propanoate + H2O <=> N-Formimino-L-glutamate (R02288, EC 3.5.2.7). Catalysed by imidazolonepropionase: hutI (IE4803_PA00082).
4) N-Formimino-L-glutamate <=> N-Formyl-L-glutamate. N-Formimino-L-glutamate + H2O <=> N-Formyl-L-glutamate + Ammonia (R02286, EC 3.5.3.13). Catalysed by formimidoylglutamate deiminase: hutF (IE4803_PA00083).
5) N-Formyl-L-glutamate <=> L-Glutamate. N-Formyl-L-glutamate + H2O <=> Formate + L-Glutamate (R00525, EC 3.5.1.68). Catalysed by N-formylglutamate deformylase: hutG (IE4803_PA00080).

Coenzyme A biosynthesis, pantothenate => CoA (module M00120, complete in this genome):
1) Pantothenate <=> D-4'-Phosphopantothenate. ATP + Pantothenate <=> ADP + D-4'-Phosphopantothenate (R03018, EC 2.7.1.33). Catalysed by type I pantothenate kinase: coaA (IE4803_CH00039).
2) D-4'-Phosphopantothenate <=> (R)-4'-Phosphopantothenoyl-L-cysteine. CTP + D-4'-Phosphopantothenate + L-Cysteine <=> CMP + Diphosphate + (R)-4'-Phosphopantothenoyl-L-cysteine (R04231, EC 6.3.2.5). Catalysed by phosphopantothenoylcysteine decarboxylase / phosphopantothenate---cysteine ligase: coaBC (IE4803_CH00371).
3) (R)-4'-Phosphopantothenoyl-L-cysteine <=> Pantetheine 4'-phosphate. (R)-4'-Phosphopantothenoyl-L-cysteine <=> Pantetheine 4'-phosphate + CO2 (R03269, EC 4.1.1.36). Catalysed by phosphopantothenoylcysteine decarboxylase / phosphopantothenate---cysteine ligase: coaBC.
4) Pantetheine 4'-phosphate <=> Dephospho-CoA. ATP + Pantetheine 4'-phosphate <=> Diphosphate + Dephospho-CoA (R03035, EC 2.7.7.3). Catalysed by pantetheine-phosphate adenylyltransferase: coaD (IE4803_CH02127).
5) Dephospho-CoA <=> CoA. ATP + Dephospho-CoA <=> ADP + CoA (R00130, EC 2.7.1.24). Catalysed by dephospho-CoA kinase: coaE (IE4803_CH00004).

Galactonate degradation, De Ley-Doudoroff pathway, galactonate => glycerate-3P (module M00552, complete in this genome):
1) D-Galactonate <=> 2-Dehydro-3-deoxy-D-galactonate. D-Galactonate <=> 2-Dehydro-3-deoxy-D-galactonate + H2O (R03033, EC 4.2.1.6). Catalysed by galactonate dehydratase: dgoD (IE4803_CH04084), IE4803_PC00122, IE4803_PC00128.
2) 2-Dehydro-3-deoxy-D-galactonate <=> 2-Dehydro-3-deoxy-6-phospho-D-galactonate. ATP + 2-Dehydro-3-deoxy-D-galactonate <=> ADP + 2-Dehydro-3-deoxy-6-phospho-D-galactonate (R03387, EC 2.7.1.58). Catalysed by 2-dehydro-3-deoxygalactonokinase: dgoK (IE4803_CH00865).
3) 2-Dehydro-3-deoxy-6-phospho-D-galactonate <=> D-Glyceraldehyde 3-phosphate. 2-Dehydro-3-deoxy-6-phospho-D-galactonate <=> Pyruvate + D-Glyceraldehyde 3-phosphate (R01064, EC 4.1.2.21). Catalysed by 2-dehydro-3-deoxyphosphogalactonate aldolase: dgoA (IE4803_CH00864).
4) D-Glyceraldehyde 3-phosphate <=> 3-Phospho-D-glyceroyl phosphate. Reaction R01061 (gap), as in step 2 of module M00002.
5) 3-Phospho-D-glyceroyl phosphate <=> 3-Phospho-D-glycerate. Reaction R01512 (pgk), as in step 3 of module M00002.

Molybdenum cofactor biosynthesis, GTP => molybdenum cofactor (module M00880, complete in this genome):
1) GTP <=> (8S)-3',8-Cyclo-7,8-dihydroguanosine 5'-triphosphate. GTP + S-Adenosyl-L-methionine + Reduced acceptor <=> (8S)-3',8-Cyclo-7,8-dihydroguanosine 5'-triphosphate + 5'-Deoxyadenosine + L-Methionine + Acceptor (R09394, EC 4.1.99.22). Catalysed by GTP 3',8-cyclase: moaA (IE4803_CH02437).
2) (8S)-3',8-Cyclo-7,8-dihydroguanosine 5'-triphosphate <=> Precursor Z. (8S)-3',8-Cyclo-7,8-dihydroguanosine 5'-triphosphate + H2O <=> Precursor Z + Diphosphate (R11372, EC 4.6.1.17). Catalysed by cyclic pyranopterin monophosphate synthase: moaC (IE4803_CH02192).
3) Precursor Z <=> Molybdopterin. Precursor Z + 2 Thiocarboxy-[sulfur-carrier protein] <=> Molybdopterin + 2 Sulfur-carrier protein (R09395, EC 2.8.1.12). Catalysed by molybdopterin synthase catalytic subunit: moaE (IE4803_CH01478).
4) Molybdopterin <=> Adenylated molybdopterin. ATP + Molybdopterin <=> Diphosphate + Adenylated molybdopterin (R09726, EC 2.7.7.75). Catalysed by molybdopterin adenylyltransferase: moaB (IE4803_CH00884).
5) Adenylated molybdopterin <=> Molybdoenzyme molybdenum cofactor. Adenylated molybdopterin + Molybdate <=> Molybdoenzyme molybdenum cofactor + AMP + H2O (R09735, EC 2.10.1.1). Catalysed by molybdopterin molybdotransferase: moeA (IE4803_CH02193).

Adenine ribonucleotide biosynthesis, IMP => ADP,ATP (module M00049, complete in this genome):
1) IMP <=> N6-(1,2-Dicarboxyethyl)-AMP. GTP + IMP + L-Aspartate <=> GDP + Orthophosphate + N6-(1,2-Dicarboxyethyl)-AMP (R01135, EC 6.3.4.4). Catalysed by adenylosuccinate synthase: purA (IE4803_CH03579).
2) N6-(1,2-Dicarboxyethyl)-AMP <=> AMP. N6-(1,2-Dicarboxyethyl)-AMP <=> Fumarate + AMP (R01083, EC 4.3.2.2). Catalysed by adenylosuccinate lyase: purB.
3) AMP <=> ADP. ATP + AMP <=> 2 ADP (R00127, EC 2.7.4.3). Catalysed by adenylate kinase: adk (IE4803_CH01709).
4) ADP <=> ATP. ATP + NDP <=> ADP + Nucleoside triphosphate (R00331, EC 2.7.4.6). Catalysed by nucleoside-diphosphate kinase: ndk.

C1-unit interconversion, prokaryotes (module M00140, complete in this genome):
1) Tetrahydrofolate <=> 5,10-Methylenetetrahydrofolate. 5,10-Methylenetetrahydrofolate + Glycine + H2O <=> Tetrahydrofolate + L-Serine (R00945, EC 2.1.2.1). Catalysed by glycine hydroxymethyltransferase: glyA-1 (IE4803_CH01512), glyA-2 (IE4803_CH02021).
2) 5,10-Methylenetetrahydrofolate <=> 5,10-Methenyltetrahydrofolate. 5,10-Methylenetetrahydrofolate + NADP+ <=> 5,10-Methenyltetrahydrofolate + NADPH (R01220, EC 1.5.1.5). Catalysed by methylenetetrahydrofolate dehydrogenase (NADP+) / methenyltetrahydrofolate cyclohydrolase: folD-1 (IE4803_CH00722), folD-2 (IE4803_CH02022).
3) 5,10-Methenyltetrahydrofolate <=> 10-Formyltetrahydrofolate. 5,10-Methenyltetrahydrofolate + H2O <=> 10-Formyltetrahydrofolate + H+ (R01655, EC 3.5.4.9). Catalysed by methylenetetrahydrofolate dehydrogenase (NADP+) / methenyltetrahydrofolate cyclohydrolase: folD-1, folD-2.
4) 10-Formyltetrahydrofolate <=> Tetrahydrofolate. Tetrahydrofolate + Formate + ATP <=> ADP + Orthophosphate + 10-Formyltetrahydrofolate (R00943, EC 6.3.4.3). Catalysed by formate--tetrahydrofolate ligase: fhs (IE4803_CH03299).

Glycine cleavage system (module M00621, complete in this genome):
1) Glycine + Lipoylprotein <=> [Protein]-S8-aminomethyldihydrolipoyllysine + CO2 (R03425, EC 1.4.4.2). Catalysed by glycine cleavage system P protein (glycine dehydrogenase): gcvP (IE4803_CH02298).
2) [Protein]-S8-aminomethyldihydrolipoyllysine + Tetrahydrofolate <=> Dihydrolipoylprotein + 5,10-Methylenetetrahydrofolate + Ammonia (R04125, EC 2.1.2.10). Catalysed by glycine cleavage system T protein (aminomethyltransferase): gcvT (IE4803_CH02296).
3) Dihydrolipoylprotein <=> Lipoylprotein. Dihydrolipoylprotein + NAD+ <=> Lipoylprotein + NADH + H+ (R03815, EC 1.8.1.4). Catalysed by dihydrolipoyl dehydrogenase: lpdA-1, lpdA-2, IE4803_CH04265, lpdV.
4) From the substrate of step 2: Glycine + Tetrahydrofolate <=> Ammonia + 5,10-Methylenetetrahydrofolate. Glycine + Tetrahydrofolate + NAD+ <=> 5,10-Methylenetetrahydrofolate + Ammonia + CO2 + NADH + H+ (R01221, EC 1.4.1.27). Catalysed by glycine cleavage system P protein (glycine dehydrogenase): gcvP; dihydrolipoyl dehydrogenase: lpdA-1, lpdA-2, IE4803_CH04265, lpdV; glycine cleavage system T protein (aminomethyltransferase): gcvT; glycine cleavage system H protein: gcvH (IE4803_CH02297).

Leucine biosynthesis, 2-oxoisovalerate => 2-oxoisocaproate (module M00432, complete in this genome):
1) 3-Methyl-2-oxobutanoic acid + Acetyl-CoA <=> alpha-Isopropylmalate. alpha-Isopropylmalate + CoA <=> Acetyl-CoA + 3-Methyl-2-oxobutanoic acid + H2O (R01213, EC 2.3.3.13). Catalysed by 2-isopropylmalate synthase: IE4803_CH01430, leuA (IE4803_CH03285).
2) alpha-Isopropylmalate => (2R,3S)-3-Isopropylmalate. alpha-Isopropylmalate <=> 2-Isopropylmaleate + H2O (R03968, EC 4.2.1.33). Catalysed by 3-isopropylmalate/(R)-2-methylmalate dehydratase large subunit: leuC (IE4803_CH04349); 3-isopropylmalate/(R)-2-methylmalate dehydratase small subunit: leuD (IE4803_CH04479). Then: (2R,3S)-3-Isopropylmalate <=> 2-Isopropylmaleate + H2O (R04001, EC 4.2.1.33). Catalysed by 3-isopropylmalate/(R)-2-methylmalate dehydratase large subunit: leuC; 3-isopropylmalate/(R)-2-methylmalate dehydratase small subunit: leuD.
3) (2R,3S)-3-Isopropylmalate <=> 4-Methyl-2-oxopentanoate. (2R,3S)-3-Isopropylmalate + NAD+ <=> (2S)-2-Isopropyl-3-oxosuccinate + NADH + H+ (R04426, EC 1.1.1.85). Catalysed by 3-isopropylmalate dehydrogenase: leuB (IE4803_CH04481). Then: 4-Methyl-2-oxopentanoate + CO2 <=> (2S)-2-Isopropyl-3-oxosuccinate (R01652). Non-enzymatic.

Fatty acid biosynthesis, initiation (module M00082, complete in this genome):
1) Acetyl-CoA <=> Malonyl-CoA. ATP + Acetyl-CoA + HCO3- <=> ADP + Orthophosphate + Malonyl-CoA (R00742, EC 6.4.1.2). Catalysed by acetyl-CoA carboxylase, biotin carboxylase subunit: accC-1 (IE4803_CH01903), accC-2 (IE4803_PD00633); acetyl-CoA carboxylase carboxyl transferase subunit alpha: accA (IE4803_CH04204); acetyl-CoA carboxylase carboxyl transferase subunit beta: accD (IE4803_CH00022); acetyl-CoA carboxylase biotin carboxyl carrier protein: accB-1 (IE4803_CH01904), accB-2 (IE4803_PD00634); acetyl-CoA/propionyl-CoA/long-chain acyl-CoA carboxylase, biotin carboxylase, biotin carboxyl carrier protein: IE4803_CH03653.
2) Malonyl-CoA <=> Malonyl-[acyl-carrier protein]. Malonyl-CoA + Acyl-carrier protein <=> CoA + Malonyl-[acyl-carrier protein] (R01626, EC 2.3.1.39). Catalysed by [acyl-carrier-protein] S-malonyltransferase: fabD (IE4803_CH01451).
3) From the substrate of step 1: Acetyl-CoA <=> Acetyl-[acyl-carrier protein]. Reaction R01624. No gene is listed for this step.
4) Acetyl-[acyl-carrier protein] + Malonyl-[acyl-carrier protein] <=> Acetoacetyl-[acp]. Reaction R04355 (fabB, IE4803_PC00621, fabF-1, fabF-2, fabF-3, IE4803_CH02526), as in step 1 of module M00083.
- Alternative to steps 3-4: Acetyl-CoA + Malonyl-[acyl-carrier protein] <=> Acetoacetyl-[acp]. Acetyl-CoA + Malonyl-[acyl-carrier protein] <=> Acetoacetyl-[acp] + CoA + CO2 (R10707, EC 2.3.1.180). Catalysed by 3-oxoacyl-[acyl-carrier-protein] synthase III: fabH (IE4803_CH01533).

dTDP-L-Rha biosynthesis, Glc-1P => dTDP-L-Rha (module M00793, complete in this genome):
1) D-Glucose 1-phosphate <=> dTDP-glucose. dTTP + D-Glucose 1-phosphate <=> Diphosphate + dTDP-glucose (R02328, EC 2.7.7.24). Catalysed by glucose-1-phosphate thymidylyltransferase: rmlA (IE4803_CH01516).
2) dTDP-glucose <=> dTDP-4-oxo-6-deoxy-D-glucose. dTDP-glucose <=> dTDP-4-oxo-6-deoxy-D-glucose + H2O (R06513, EC 4.2.1.46). Catalysed by dTDP-glucose 4,6-dehydratase: rfbB (IE4803_CH01518).
3) dTDP-4-oxo-6-deoxy-D-glucose <=> dTDP-4-dehydro-beta-L-rhamnose (R06514, EC 5.1.3.13). Catalysed by dTDP-4-dehydrorhamnose 3,5-epimerase: rfbC-1 (IE4803_CH00256), rfbC-2 (IE4803_CH01519).
4) dTDP-4-dehydro-beta-L-rhamnose <=> dTDP-L-rhamnose. dTDP-L-rhamnose + NADP+ <=> dTDP-4-dehydro-beta-L-rhamnose + NADPH + H+ (R02777, EC 1.1.1.133). Catalysed by dTDP-4-dehydrorhamnose reductase: rfbD (IE4803_CH01517).

Lipoic acid biosynthesis, plants and bacteria, octanoyl-ACP => dihydrolipoyl-E2/H (module M00881, complete in this genome):
1) Octanoyl-[acp] <=> [Lipoyl-carrier protein E2]-N6-octanoyl-L-lysine. Octanoyl-[acp] + Lipoyl-carrier protein E2 <=> [Lipoyl-carrier protein E2]-N6-octanoyl-L-lysine + Acyl-carrier protein (R12427, EC 2.3.1.181). Catalysed by lipoyl(octanoyl) transferase: lipB (IE4803_CH02277).
2) [Lipoyl-carrier protein E2]-N6-octanoyl-L-lysine <=> Enzyme N6-(dihydrolipoyl)lysine. [Lipoyl-carrier protein E2]-N6-octanoyl-L-lysine + [Fe-S] cluster scaffold protein carrying a [4Fe-4S]2+ cluster + 2 S-Adenosyl-L-methionine + 2 Reduced [2Fe-2S] ferredoxin + 8 H+ <=> Enzyme N6-(dihydrolipoyl)lysine + [Fe-S] cluster scaffold protein + 2 Hydrogen sulfide + 4 Fe2+ + 2 L-Methionine + 2 5'-Deoxyadenosine + 2 Oxidized [2Fe-2S] ferredoxin (R12423, EC 2.8.1.8). Catalysed by lipoyl synthase: lipA-1 (IE4803_CH01998), lipA-2 (IE4803_CH03652).
3) From the substrate of step 1: Octanoyl-[acp] <=> [Glycine cleavage system H]-N6-octanoyl-L-lysine. Octanoyl-[acp] + Glycine cleavage system H <=> [Glycine cleavage system H]-N6-octanoyl-L-lysine + Acyl-carrier protein (R12428, EC 2.3.1.181). Catalysed by lipoyl(octanoyl) transferase: lipB.
4) [Glycine cleavage system H]-N6-octanoyl-L-lysine <=> Dihydrolipoylprotein. [Glycine cleavage system H]-N6-octanoyl-L-lysine + [Fe-S] cluster scaffold protein carrying a [4Fe-4S]2+ cluster + 2 S-Adenosyl-L-methionine + 2 Reduced [2Fe-2S] ferredoxin + 8 H+ <=> Dihydrolipoylprotein + [Fe-S] cluster scaffold protein + 2 Hydrogen sulfide + 4 Fe2+ + 2 L-Methionine + 2 5'-Deoxyadenosine + 2 Oxidized [2Fe-2S] ferredoxin (R12424, EC 2.8.1.8). Catalysed by lipoyl synthase: lipA-1, lipA-2.

Guanine ribonucleotide degradation, GMP => Urate (module M00959, complete in this genome):
1) GMP <=> Guanosine. GMP + H2O <=> Guanosine + Orthophosphate (R01227, EC 3.1.3.5). Catalysed by 5'/3'-nucleotidase: surE; 5'-nucleotidase / UDP-sugar diphosphatase: IE4803_CH03931.
2) Guanosine <=> Guanine. Guanosine + Orthophosphate <=> Guanine + alpha-D-Ribose 1-phosphate (R02147, EC 2.4.2.1). Catalysed by purine-nucleoside phosphorylase: deoD; purine-nucleoside/S-methyl-5'-thioadenosine phosphorylase / adenosine deaminase: IE4803_CH03241.
3) Guanine <=> Xanthine. Guanine + H2O <=> Xanthine + Ammonia (R01676, EC 3.5.4.3). Catalysed by guanine deaminase: guaD (IE4803_CH03356).
4) Xanthine <=> Urate. Reaction R02103 (xdhA, xdhB), as in step 7 of module M00958.

Ectoine degradation, ectoine => aspartate (module M00919, complete in this genome):
1) Ectoine <=> N(alpha)-Acetyl-L-2,4-diaminobutyrate. Ectoine + H2O <=> N(alpha)-Acetyl-L-2,4-diaminobutyrate (R09800, EC 3.5.4.44). Catalysed by ectoine hydrolase: eutD (IE4803_PC00199).
2) N(alpha)-Acetyl-L-2,4-diaminobutyrate <=> L-2,4-Diaminobutanoate. N(alpha)-Acetyl-L-2,4-diaminobutyrate + H2O <=> L-2,4-Diaminobutanoate + Acetate (R09801, EC 3.5.1.125). Catalysed by N2-acetyl-L-2,4-diaminobutanoate deacetylase: eutE (IE4803_PC00198).
3) L-2,4-Diaminobutanoate <=> L-Aspartate 4-semialdehyde. L-Glutamate + L-Aspartate 4-semialdehyde <=> 2-Oxoglutarate + L-2,4-Diaminobutanoate (R06977, EC 2.6.1.76). Catalysed by L-2,4-diaminobutyrate transaminase: IE4803_CH03639, IE4803_PC00210.
4) L-Aspartate 4-semialdehyde <=> L-Aspartate. L-Aspartate 4-semialdehyde + NAD+ + H2O <=> L-Aspartate + NADH + H+ (R09805, EC 1.2.1.-). Catalysed by aspartate-semialdehyde dehydrogenase: IE4803_PC00209.

Thiamine salvage pathway, HMP/HET => TMP (module M00899, complete in this genome):
1) 5-(2-Hydroxyethyl)-4-methylthiazole <=> 4-Methyl-5-(2-phosphooxyethyl)thiazole. ATP + 5-(2-Hydroxyethyl)-4-methylthiazole <=> ADP + 4-Methyl-5-(2-phosphooxyethyl)thiazole (R04448, EC 2.7.1.50). Catalysed by hydroxyethylthiazole kinase: thiM (IE4803_PA00270).
2) New starting compound: 4-Amino-5-hydroxymethyl-2-methylpyrimidine <=> 4-Amino-2-methyl-5-(phosphooxymethyl)pyrimidine. ATP + 4-Amino-5-hydroxymethyl-2-methylpyrimidine <=> ADP + 4-Amino-2-methyl-5-(phosphooxymethyl)pyrimidine (R03471, EC 2.7.1.49). Catalysed by hydroxymethylpyrimidine/phosphomethylpyrimidine kinase: thiD (IE4803_PA00268).
3) 4-Amino-2-methyl-5-(phosphooxymethyl)pyrimidine <=> 4-Amino-5-hydroxymethyl-2-methylpyrimidine diphosphate. ATP + 4-Amino-2-methyl-5-(phosphooxymethyl)pyrimidine <=> ADP + 4-Amino-5-hydroxymethyl-2-methylpyrimidine diphosphate (R04509, EC 2.7.4.7). Catalysed by hydroxymethylpyrimidine/phosphomethylpyrimidine kinase: thiD.
4) 4-Amino-5-hydroxymethyl-2-methylpyrimidine diphosphate + 4-Methyl-5-(2-phosphooxyethyl)thiazole <=> Thiamin monophosphate. 4-Amino-5-hydroxymethyl-2-methylpyrimidine diphosphate + 4-Methyl-5-(2-phosphooxyethyl)thiazole <=> Diphosphate + Thiamin monophosphate (R03223, EC 2.5.1.3). Catalysed by thiamine-phosphate pyrophosphorylase: IE4803_CH03886, thiE-1 (IE4803_PA00269), thiE-2 (IE4803_PD00414).

Serine biosynthesis, glycerate-3P => serine (module M00020, complete in this genome):
1) 3-Phospho-D-glycerate <=> 3-Phosphonooxypyruvate. 3-Phospho-D-glycerate + NAD+ <=> 3-Phosphonooxypyruvate + NADH + H+ (R01513, EC 1.1.1.95). Catalysed by D-3-phosphoglycerate dehydrogenase / 2-oxoglutarate reductase: IE4803_CH02254, serA (IE4803_CH03804).
2) 3-Phosphonooxypyruvate <=> O-Phospho-L-serine. O-Phospho-L-serine + 2-Oxoglutarate <=> 3-Phosphonooxypyruvate + L-Glutamate (R04173, EC 2.6.1.52). Catalysed by phosphoserine aminotransferase: serC (IE4803_CH03805).
3) O-Phospho-L-serine <=> L-Serine. O-Phospho-L-serine + H2O <=> L-Serine + Orthophosphate (R00582, EC 3.1.3.3). Catalysed by phosphoserine phosphatase: IE4803_CH02931.

Phenylalanine biosynthesis, chorismate => phenylpyruvate => phenylalanine (module M00024, complete in this genome):
1) Chorismate <=> Prephenate (R01715, EC 5.4.99.5). Catalysed by chorismate mutase: IE4803_CH04342.
2) Prephenate <=> Phenylpyruvate. Prephenate <=> Phenylpyruvate + H2O + CO2 (R01373, EC 4.2.1.51). Catalysed by prephenate dehydratase: IE4803_CH00149.
3) Phenylpyruvate <=> L-Phenylalanine. L-Phenylalanine + 2-Oxoglutarate <=> Phenylpyruvate + L-Glutamate (R00694, EC 2.6.1.1, 2.6.1.57, 2.6.1.9). Catalysed by aspartate aminotransferase: aatA-1, aatA-2; histidinol-phosphate aminotransferase: IE4803_CH01375, hisC-1, hisC-2, hisC-3; aromatic-amino-acid transaminase: IE4803_PC00280.

C10-C20 isoprenoid biosynthesis, bacteria (module M00364, complete in this genome):
1) Dimethylallyl diphosphate + Isopentenyl diphosphate <=> Geranyl diphosphate. Dimethylallyl diphosphate + Isopentenyl diphosphate <=> Diphosphate + Geranyl diphosphate (R01658, EC 2.5.1.1). Catalysed by farnesyl diphosphate synthase: IE4803_CH04397; geranylgeranyl diphosphate synthase, type II: ctrE (IE4803_PB00390).
2) Geranyl diphosphate + Isopentenyl diphosphate <=> trans,trans-Farnesyl diphosphate. Geranyl diphosphate + Isopentenyl diphosphate <=> Diphosphate + trans,trans-Farnesyl diphosphate (R02003, EC 2.5.1.10). Catalysed by farnesyl diphosphate synthase: IE4803_CH04397; geranylgeranyl diphosphate synthase, type II: ctrE.
3) trans,trans-Farnesyl diphosphate + Isopentenyl diphosphate <=> Geranylgeranyl diphosphate. trans,trans-Farnesyl diphosphate + Isopentenyl diphosphate <=> Diphosphate + Geranylgeranyl diphosphate (R02061, EC 2.5.1.29). Catalysed by geranylgeranyl diphosphate synthase, type II: ctrE.

Tyrosine biosynthesis, chorismate => arogenate => tyrosine (module M00040, complete in this genome):
1) Chorismate <=> Prephenate. Reaction R01715 (IE4803_CH04342), as in step 1 of module M00024.
2) Prephenate <=> L-Arogenate. Oxaloacetate + L-Arogenate <=> L-Aspartate + Prephenate (R01731, EC 2.6.1.57). Catalysed by aromatic-amino-acid transaminase: IE4803_PC00280.
3) L-Arogenate <=> L-Tyrosine. L-Arogenate + NAD+ <=> L-Tyrosine + CO2 + NADH + H+ (R00732, EC 1.3.1.43). Catalysed by cyclohexadieny/prephenate dehydrogenase: tyrC (IE4803_CH04183).

Proline biosynthesis, glutamate => proline (module M00015, complete in this genome):
1) L-Glutamate <=> L-Glutamyl 5-phosphate. ATP + L-Glutamate <=> ADP + L-Glutamyl 5-phosphate (R00239, EC 2.7.2.11). Catalysed by glutamate 5-kinase: proB (IE4803_CH04456).
2) L-Glutamyl 5-phosphate <=> L-Glutamate 5-semialdehyde. L-Glutamate 5-semialdehyde + Orthophosphate + NADP+ <=> L-Glutamyl 5-phosphate + NADPH + H+ (R03313, EC 1.2.1.41). Catalysed by glutamate-5-semialdehyde dehydrogenase: proA (IE4803_CH04457).
3) L-Glutamate 5-semialdehyde <=> (S)-1-Pyrroline-5-carboxylate. L-Glutamate 5-semialdehyde <=> (S)-1-Pyrroline-5-carboxylate + H2O (R03314). Non-enzymatic.
4) (S)-1-Pyrroline-5-carboxylate <=> L-Proline. L-Proline + NADP+ <=> (S)-1-Pyrroline-5-carboxylate + NADPH + H+ (R01251, EC 1.5.1.2). Catalysed by pyrroline-5-carboxylate reductase: proC (IE4803_CH03235), IE4803_PC00480.

Propanoyl-CoA metabolism, propanoyl-CoA => succinyl-CoA (module M00741, complete in this genome):
1) Propanoyl-CoA <=> (S)-Methylmalonyl-CoA. ATP + Propanoyl-CoA + HCO3- <=> ADP + Orthophosphate + (S)-Methylmalonyl-CoA (R01859, EC 6.4.1.3). Catalysed by propionyl-CoA carboxylase alpha subunit: pccA (IE4803_CH02280); propionyl-CoA carboxylase beta subunit: pccB (IE4803_CH02286); acetyl-CoA/propionyl-CoA/long-chain acyl-CoA carboxylase, biotin carboxylase, biotin carboxyl carrier protein: IE4803_CH03653.
2) (S)-Methylmalonyl-CoA <=> (R)-Methylmalonyl-CoA. (R)-Methylmalonyl-CoA <=> (S)-Methylmalonyl-CoA (R02765, EC 5.1.99.1). Catalysed by methylmalonyl-CoA/ethylmalonyl-CoA epimerase: IE4803_CH01621.
3) (R)-Methylmalonyl-CoA <=> Succinyl-CoA (R00833, EC 5.4.99.2). Catalysed by methylmalonyl-CoA mutase: bhbA (IE4803_PD00511).

UDP-Glc biosynthesis, Glc => UDP-Glc (module M00549, complete in this genome):
1) alpha-D-Glucose <=> alpha-D-Glucose 6-phosphate. ATP + alpha-D-Glucose <=> ADP + alpha-D-Glucose 6-phosphate (R01786, EC 2.7.1.2). Catalysed by glucokinase: glk (IE4803_CH00192); glucokinase: IE4803_CH02244.
2) alpha-D-Glucose 6-phosphate <=> D-Glucose 1-phosphate. D-Glucose 1-phosphate <=> alpha-D-Glucose 6-phosphate (R00959, EC 5.4.2.2). Catalysed by phosphoglucomutase: pgm (IE4803_CH03976).
3) D-Glucose 1-phosphate <=> UDP-glucose. UTP + D-Glucose 1-phosphate <=> Diphosphate + UDP-glucose (R00289, EC 2.7.7.9). Catalysed by UTP--glucose-1-phosphate uridylyltransferase: exoN (IE4803_CH03937).

Betaine biosynthesis, choline => betaine (module M00555, complete in this genome):
1) Choline <=> Betaine aldehyde. Choline + Acceptor <=> Betaine aldehyde + Reduced acceptor (R01025, EC 1.1.99.1). Catalysed by choline dehydrogenase: betA (IE4803_CH01162).
2) Betaine aldehyde <=> Betaine. Betaine aldehyde + NAD+ + H2O <=> Betaine + NADH + 2 H+ (R02565, EC 1.2.1.8). Catalysed by betaine-aldehyde dehydrogenase: betB (IE4803_CH01164), IE4803_PC00471. Alternatively: Betaine aldehyde + NADP+ + H2O <=> Betaine + NADPH + 2 H+ (R02566, EC 1.2.1.8). Catalysed by betaine-aldehyde dehydrogenase: betB, IE4803_PC00471.

Assimilatory nitrate reduction, nitrate => ammonia (module M00531, complete in this genome):
1) Nitrate <=> Nitrite. Nitrite + Acceptor + H2O <=> Nitrate + Reduced acceptor (R00798, EC 1.7.99.-). Catalysed by assimilatory nitrate reductase catalytic subunit: nasA (IE4803_CH01813).
2) Nitrite <=> Ammonia. Ammonia + 3 NAD+ + 2 H2O <=> Nitrite + 3 NADH + 3 H+ (R00787, EC 1.7.1.4). Catalysed by nitrite reductase [NAD(P)H] small subunit: nirD (IE4803_CH01814); nitrite reductase [NAD(P)H] large subunit: nirB (IE4803_CH01815). Alternatively: Ammonia + 3 NADP+ + 2 H2O <=> Nitrite + 3 NADPH + 3 H+ (R00789, EC 1.7.1.4). Catalysed by nitrite reductase [NAD(P)H] small subunit: nirD; nitrite reductase [NAD(P)H] large subunit: nirB.

Phosphatidylcholine (PC) biosynthesis, PE => PC (module M00091, complete in this genome):
1) Phosphatidylethanolamine <=> Phosphatidyl-N-methylethanolamine. S-Adenosyl-L-methionine + Phosphatidylethanolamine <=> S-Adenosyl-L-homocysteine + Phosphatidyl-N-methylethanolamine (R02056, EC 2.1.1.17). Catalysed by phosphatidylethanolamine/phosphatidyl-N-methylethanolamine N-methyltransferase: IE4803_CH00340, IE4803_CH00484, IE4803_CH01232.
2) Phosphatidyl-N-methylethanolamine <=> Phosphatidyl-N-dimethylethanolamine. S-Adenosyl-L-methionine + Phosphatidyl-N-methylethanolamine <=> S-Adenosyl-L-homocysteine + Phosphatidyl-N-dimethylethanolamine (R03424, EC 2.1.1.71). Catalysed by phosphatidylethanolamine/phosphatidyl-N-methylethanolamine N-methyltransferase: IE4803_CH00340, IE4803_CH00484, IE4803_CH01232.
3) Phosphatidyl-N-dimethylethanolamine <=> Phosphatidylcholine. S-Adenosyl-L-methionine + Phosphatidyl-N-dimethylethanolamine <=> S-Adenosyl-L-homocysteine + Phosphatidylcholine (R01320, EC 2.1.1.71). Catalysed by phosphatidylethanolamine/phosphatidyl-N-methylethanolamine N-methyltransferase: IE4803_CH00340, IE4803_CH00484, IE4803_CH01232.

Phosphatidylethanolamine (PE) biosynthesis, PA => PS => PE (module M00093, complete in this genome):
1) Phosphatidate <=> CDP-diacylglycerol. CTP + Phosphatidate <=> Diphosphate + CDP-diacylglycerol (R01799, EC 2.7.7.41). Catalysed by phosphatidate cytidylyltransferase: cdsA (IE4803_CH01974), IE4803_PD00453.
2) CDP-diacylglycerol <=> Phosphatidylserine. CDP-diacylglycerol + L-Serine <=> CMP + Phosphatidylserine (R01800, EC 2.7.8.8). Catalysed by CDP-diacylglycerol---serine O-phosphatidyltransferase: pssA (IE4803_CH01424).
3) Phosphatidylserine <=> Phosphatidylethanolamine. Phosphatidylserine <=> Phosphatidylethanolamine + CO2 (R02055, EC 4.1.1.65). Catalysed by phosphatidylserine decarboxylase: psd (IE4803_CH01425).

Arginine biosynthesis, ornithine => arginine (module M00844, complete in this genome):
1) Carbamoyl phosphate + L-Ornithine <=> L-Citrulline. Carbamoyl phosphate + L-Ornithine <=> Orthophosphate + L-Citrulline (R01398, EC 2.1.3.3). Catalysed by ornithine carbamoyltransferase: argF (IE4803_CH00556), IE4803_CH02597.
2) L-Citrulline + L-Aspartate <=> N-(L-Arginino)succinate. ATP + L-Citrulline + L-Aspartate <=> AMP + Diphosphate + N-(L-Arginino)succinate (R01954, EC 6.3.4.5). Catalysed by argininosuccinate synthase: argG-1 (IE4803_CH02700), argG-2 (IE4803_CH04308).
3) N-(L-Arginino)succinate <=> L-Arginine + Fumarate. N-(L-Arginino)succinate <=> Fumarate + L-Arginine (R01086, EC 4.3.2.1). Catalysed by argininosuccinate lyase: argH (IE4803_CH04169).

UDP-Xyl/L-Ara biosynthesis, UDP-Glc => UDP-Xyl => UDP-L-Ala (module M00997, complete in this genome):
1) UDP-glucose <=> UDP-glucuronate. UDP-glucose + H2O + 2 NAD+ <=> UDP-glucuronate + 2 NADH + 2 H+ (R00286, EC 1.1.1.22). Catalysed by UDPglucose 6-dehydrogenase: rkpK (IE4803_CH03467).
2) UDP-glucuronate <=> UDP-D-xylose. UDP-glucuronate <=> UDP-D-xylose + CO2 (R01384, EC 4.1.1.35). Catalysed by UDP-glucuronate decarboxylase: IE4803_CH03424, IE4803_CH00074, IE4803_PD00371, IE4803_PD00384.
3) UDP-D-xylose <=> UDP-L-arabinose. UDP-L-arabinose <=> UDP-D-xylose (R01473, EC 5.1.3.5). Catalysed by UDP-arabinose 4-epimerase: exoB-1 (IE4803_CH00075).

UDP-QuiNAc biosynthesis, UDP-GlcNAc => UDP-QuiNAc (module M01009, complete in this genome):
1) UDP-N-acetyl-alpha-D-glucosamine <=> UDP-2-acetamido-4-dehydro-2,6-dideoxyglucose. UDP-N-acetyl-alpha-D-glucosamine <=> UDP-2-acetamido-4-dehydro-2,6-dideoxyglucose + H2O (R10266, EC 4.2.1.135). Catalysed by UDP-N-acetylglucosamine 4,6-dehydratase: IE4803_CH00793, IE4803_PD00312.
2) UDP-2-acetamido-4-dehydro-2,6-dideoxyglucose <=> UDP-2-acetamido-2,6-dideoxy-alpha-D-glucose. UDP-2-acetamido-4-dehydro-2,6-dideoxyglucose + NADPH + H+ <=> UDP-2-acetamido-2,6-dideoxy-alpha-D-glucose + NADP+ (R12556, EC 1.1.1.426). Catalysed by UDP-N-acetyl-alpha-D-quinovosamine dehydrogenase: IE4803_CH03069. Alternatively: UDP-2-acetamido-4-dehydro-2,6-dideoxyglucose + NADH + H+ <=> UDP-2-acetamido-2,6-dideoxy-alpha-D-glucose + NAD+ (R12760, EC 1.1.1.426). Catalysed by UDP-N-acetyl-alpha-D-quinovosamine dehydrogenase: IE4803_CH03069.

Cysteine biosynthesis, serine => cysteine (module M00021, complete in this genome):
1) L-Serine <=> O-Acetyl-L-serine. L-Serine + Acetyl-CoA <=> O-Acetyl-L-serine + CoA (R00586, EC 2.3.1.30). Catalysed by serine O-acetyltransferase: cysE-1 (IE4803_CH01941), cysE-2 (IE4803_CH04009).
2) O-Acetyl-L-serine + Hydrogen sulfide <=> L-Cysteine. O-Acetyl-L-serine + Hydrogen sulfide <=> L-Cysteine + Acetate (R00897, EC 2.5.1.47). Catalysed by cysteine synthase: cysK (IE4803_CH00350), cysB (IE4803_CH01806).

Polyamine biosynthesis, arginine => ornithine => putrescine (module M00134, complete in this genome):
1) L-Arginine <=> L-Ornithine. L-Arginine + H2O <=> L-Ornithine + Urea (R00551, EC 3.5.3.1). Catalysed by arginase: arcB (IE4803_CH04232).
2) L-Ornithine <=> Putrescine. L-Ornithine <=> Putrescine + CO2 (R00670, EC 4.1.1.17). Catalysed by ornithine decarboxylase: IE4803_CH04012.

Glutathione biosynthesis, glutamate => glutathione (module M00118, complete in this genome):
1) L-Glutamate <=> gamma-L-Glutamyl-L-cysteine. ATP + L-Glutamate + L-Cysteine <=> ADP + Orthophosphate + gamma-L-Glutamyl-L-cysteine (R00894, EC 6.3.2.2). Catalysed by glutamate---cysteine ligase: gsh (IE4803_CH00811).
2) gamma-L-Glutamyl-L-cysteine <=> Glutathione. ATP + gamma-L-Glutamyl-L-cysteine + Glycine <=> ADP + Orthophosphate + Glutathione (R00497, EC 6.3.2.3). Catalysed by glutathione synthase: gshB (IE4803_CH00347).

CAM (Crassulacean acid metabolism), light (module M00169, complete in this genome):
1) (S)-Malate <=> Pyruvate + CO2. (S)-Malate + NADP+ <=> Pyruvate + CO2 + NADPH + H+ (R00216, EC 1.1.1.40). Catalysed by malate dehydrogenase (oxaloacetate-decarboxylating)(NADP+): tme (IE4803_CH00418), IE4803_CH02398.
2) Pyruvate <=> Phosphoenolpyruvate. ATP + Pyruvate + Orthophosphate <=> AMP + Phosphoenolpyruvate + Diphosphate (R00206, EC 2.7.9.1). Catalysed by pyruvate, orthophosphate dikinase: ppdK (IE4803_CH01009).

Glycogen degradation, glycogen => glucose-6P (module M00855, complete in this genome):
1) Starch <=> D-Glucose 1-phosphate. Starch + Orthophosphate <=> Amylose + D-Glucose 1-phosphate (R02111, EC 2.4.1.1). Catalysed by glycogen phosphorylase: glgP (IE4803_CH03972); 4-alpha-glucanotransferase: IE4803_PC00263; glycogen debranching enzyme: glgX-1 (IE4803_CH03977).
2) D-Glucose 1-phosphate <=> D-Glucose 6-phosphate (R08639, EC 5.4.2.2). Catalysed by phosphoglucomutase: pgm.

Proline degradation, proline => glutamate (module M00970, complete in this genome):
1) L-Proline <=> (S)-1-Pyrroline-5-carboxylate. L-Proline + Quinone <=> (S)-1-Pyrroline-5-carboxylate + Hydroquinone (R01253, EC 1.5.5.2). Catalysed by RHH-type transcriptional regulator, proline utilization regulon repressor / proline dehydrogenase / delta 1-pyrroline-5-carboxylate dehydrogenase: putA (IE4803_PC00375).
2) (S)-1-Pyrroline-5-carboxylate <=> L-Glutamate 5-semialdehyde. L-Glutamate 5-semialdehyde <=> (S)-1-Pyrroline-5-carboxylate + H2O (R03314). Non-enzymatic.
